Pathway: Biosynthesis of cofactors - Cyphomyrmex costatus
KEGG pathway ccoa01240
Organism: Cyphomyrmex costatus (Eukaryotes > Animals > Insects > Hymenoptera)
The steps and any description are KEGG's general ones. This genome's genes are matched to them by orthology.
Only part of this genome's gene assignments is listed here.
Class: Pathway map

Heme biosynthesis, animals and fungi, glycine => heme (module M00868, complete in this genome)
Step 1: Glycine => 5-Aminolevulinate. Reaction R00830.
Step 2: 5-Aminolevulinate => Porphobilinogen. 2 5-Aminolevulinate <=> Porphobilinogen + 2 H2O (R00036, EC 4.2.1.24). Catalysed by porphobilinogen synthase: Pbgs (108772051).
Step 3: Porphobilinogen => Hydroxymethylbilane. 4 Porphobilinogen + H2O <=> Hydroxymethylbilane + 4 Ammonia (R00084, EC 2.5.1.61). Catalysed by hydroxymethylbilane synthase: l(3)02640 (108779457).
Step 4: Hydroxymethylbilane => Uroporphyrinogen III. Hydroxymethylbilane <=> Uroporphyrinogen III + H2O (R03165, EC 4.2.1.75). Catalysed by uroporphyrinogen-III synthase: Uros1 (108778421).
Step 5: Uroporphyrinogen III => Coproporphyrinogen III. Uroporphyrinogen III <=> Coproporphyrinogen III + 4 CO2 (R03197, EC 4.1.1.37). Catalysed by uroporphyrinogen decarboxylase: Urod (108774973).
Step 6: Coproporphyrinogen III => Protoporphyrinogen IX. Coproporphyrinogen III + Oxygen <=> Protoporphyrinogen IX + 2 CO2 + 2 H2O (R03220, EC 1.3.3.3). Catalysed by coproporphyrinogen III oxidase: Coprox (108778674).
Step 7: Protoporphyrinogen IX => Protoporphyrin. Protoporphyrinogen IX + 3 Oxygen <=> Protoporphyrin + 3 Hydrogen peroxide (R03222, EC 1.3.3.4). Catalysed by protoporphyrinogen/coproporphyrinogen III oxidase: Ppox (108772732).
Step 8: Protoporphyrin => Heme. Protoporphyrin + Fe2+ <=> Heme + 2 H+ (R00310, EC 4.98.1.1). Catalysed by protoporphyrin/coproporphyrin ferrochelatase: FeCH (108777757).

Coenzyme A biosynthesis, pantothenate => CoA (module M00120, complete in this genome)
Step 1: Pantothenate => D-4'-Phosphopantothenate. ATP + Pantothenate <=> ADP + D-4'-Phosphopantothenate (R03018, EC 2.7.1.33). Catalysed by type II pantothenate kinase: fbl (108783618).
Step 2: D-4'-Phosphopantothenate => (R)-4'-Phosphopantothenoyl-L-cysteine. ATP + D-4'-Phosphopantothenate + L-Cysteine <=> AMP + Diphosphate + (R)-4'-Phosphopantothenoyl-L-cysteine (R04230, EC 6.3.2.51). Catalysed by phosphopantothenate---cysteine ligase (ATP): Ppcs (108780459).
Step 3: (R)-4'-Phosphopantothenoyl-L-cysteine => Pantetheine 4'-phosphate. (R)-4'-Phosphopantothenoyl-L-cysteine <=> Pantetheine 4'-phosphate + CO2 (R03269, EC 4.1.1.36). Catalysed by phosphopantothenoylcysteine decarboxylase: Ppcdc (108775899).
Step 4: Pantetheine 4'-phosphate => Dephospho-CoA. ATP + Pantetheine 4'-phosphate <=> Diphosphate + Dephospho-CoA (R03035, EC 2.7.7.3). Catalysed by phosphopantetheine adenylyltransferase / dephospho-CoA kinase: Ppat-Dpck (108771527).
Step 5: Dephospho-CoA => CoA. ATP + Dephospho-CoA <=> ADP + CoA (R00130, EC 2.7.1.24). Catalysed by phosphopantetheine adenylyltransferase / dephospho-CoA kinase: Ppat-Dpck.

Adenine ribonucleotide biosynthesis, IMP => ADP,ATP (module M00049, complete in this genome)
Step 1: IMP => N6-(1,2-Dicarboxyethyl)-AMP. GTP + IMP + L-Aspartate <=> GDP + Orthophosphate + N6-(1,2-Dicarboxyethyl)-AMP (R01135, EC 6.3.4.4). Catalysed by adenylosuccinate synthase: Adss (108775430).
Step 2: N6-(1,2-Dicarboxyethyl)-AMP => AMP. N6-(1,2-Dicarboxyethyl)-AMP <=> Fumarate + AMP (R01083, EC 4.3.2.2). Catalysed by adenylosuccinate lyase: Adsl (108779327).
Step 3: AMP => ADP. ATP + AMP <=> 2 ADP (R00127, EC 2.7.4.3). Catalysed by adenylate kinase: Ak6 (108774757). Alternatively: Nucleoside triphosphate + AMP <=> NDP + ADP (R00333, EC 2.7.4.10). Catalysed by nucleoside-triphosphate--adenylate kinase: Ak3 (108771917).
Step 4: ADP => ATP. Reaction R00331.

Lipoic acid biosynthesis, animals and bacteria, octanoyl-ACP => dihydrolipoyl-H => dihydrolipoyl-E2 (module M00883, complete in this genome)
Step 1: Octanoyl-[acp] => [Glycine cleavage system H]-N6-octanoyl-L-lysine. Octanoyl-[acp] + Glycine cleavage system H <=> [Glycine cleavage system H]-N6-octanoyl-L-lysine + Acyl-carrier protein (R12428, EC 2.3.1.181). Catalysed by lipoyl(octanoyl) transferase 2: Lipt2 (108780434).
Step 2: [Glycine cleavage system H]-N6-octanoyl-L-lysine => Dihydrolipoylprotein. [Glycine cleavage system H]-N6-octanoyl-L-lysine + [Fe-S] cluster scaffold protein carrying a [4Fe-4S]2+ cluster + 2 S-Adenosyl-L-methionine + 2 Reduced [2Fe-2S] ferredoxin + 8 H+ <=> Dihydrolipoylprotein + [Fe-S] cluster scaffold protein + 2 Hydrogen sulfide + 4 Fe2+ + 2 L-Methionine + 2 5'-Deoxyadenosine + 2 Oxidized [2Fe-2S] ferredoxin (R12424, EC 2.8.1.8). Catalysed by lipoyl synthase: Las (108783417).
Step 3: Dihydrolipoylprotein => Enzyme N6-(dihydrolipoyl)lysine. Dihydrolipoylprotein + Lipoyl-carrier protein E2 <=> Glycine cleavage system H + Enzyme N6-(dihydrolipoyl)lysine (R12432, EC 2.3.1.204). Catalysed by lipoyltransferase 1: Lipt1 (108780598).

Glutathione biosynthesis, glutamate => glutathione (module M00118, complete in this genome)
Step 1: L-Glutamate => gamma-L-Glutamyl-L-cysteine. ATP + L-Glutamate + L-Cysteine <=> ADP + Orthophosphate + gamma-L-Glutamyl-L-cysteine (R00894, EC 6.3.2.2). Catalysed by glutamate---cysteine ligase catalytic subunit: Gclc (108777326); glutamate---cysteine ligase regulatory subunit: Gclm (108772075).
Step 2: gamma-L-Glutamyl-L-cysteine => Glutathione. ATP + gamma-L-Glutamyl-L-cysteine + Glycine <=> ADP + Orthophosphate + Glutathione (R00497, EC 6.3.2.3). Catalysed by glutathione synthase: 108773999, 108782446.

De novo pyrimidine biosynthesis, glutamine (+ PRPP) => UMP (module M00051, partly present)
Step 1: L-Glutamine => Carbamoyl phosphate. 2 ATP + L-Glutamine + HCO3- + H2O <=> 2 ADP + Orthophosphate + L-Glutamate + Carbamoyl phosphate (R00575, EC 6.3.5.5). Catalysed by carbamoyl-phosphate synthase / aspartate carbamoyltransferase / dihydroorotase: rudimentary (108781210).
Step 2: Carbamoyl phosphate => N-Carbamoyl-L-aspartate. Carbamoyl phosphate + L-Aspartate <=> Orthophosphate + N-Carbamoyl-L-aspartate (R01397, EC 2.1.3.2). Catalysed by carbamoyl-phosphate synthase / aspartate carbamoyltransferase / dihydroorotase: rudimentary.
Step 3: N-Carbamoyl-L-aspartate => (S)-Dihydroorotate. (S)-Dihydroorotate + H2O <=> N-Carbamoyl-L-aspartate (R01993, EC 3.5.2.3). Catalysed by carbamoyl-phosphate synthase / aspartate carbamoyltransferase / dihydroorotase: rudimentary.
Step 4: (S)-Dihydroorotate => Orotate. (S)-Dihydroorotate + Quinone <=> Orotate + Hydroquinone (R01868, EC 1.3.5.2). Catalysed by dihydroorotate dehydrogenase: Dhod (108780811).
Step 5: Orotate + 5-Phospho-alpha-D-ribose 1-diphosphate => Orotidine 5'-phosphate. Orotidine 5'-phosphate + Diphosphate <=> Orotate + 5-Phospho-alpha-D-ribose 1-diphosphate (R01870, EC 2.4.2.10). Catalysed by uridine monophosphate synthetase: r-l (108782824).
Step 6: Orotidine 5'-phosphate => UMP. Orotidine 5'-phosphate <=> UMP + CO2 (R00965, EC 4.1.1.23). Catalysed by uridine monophosphate synthetase: r-l.

Heme biosynthesis, bacteria, glutamyl-tRNA => coproporphyrin III => heme (module M00926, partly present)
Step 1: L-Glutamyl-tRNA(Glu) => (S)-4-Amino-5-oxopentanoate. Reaction R04109.
Step 2: (S)-4-Amino-5-oxopentanoate => 5-Aminolevulinate. Reaction R02272.
Step 3: 5-Aminolevulinate => Porphobilinogen. Reaction R00036 (Pbgs), as in step 2 of module M00868.
Step 4: Porphobilinogen => Hydroxymethylbilane. Reaction R00084 (l(3)02640), as in step 3 of module M00868.
Step 5: Hydroxymethylbilane => Uroporphyrinogen III. Reaction R03165 (Uros1), as in step 4 of module M00868.
Step 6: Uroporphyrinogen III => Coproporphyrinogen III. Reaction R03197 (Urod), as in step 5 of module M00868.
Step 7: Coproporphyrinogen III => Coproporphyrin III. Coproporphyrinogen III + 3 Oxygen <=> Coproporphyrin III + 3 Hydrogen peroxide (R04178, EC 1.3.3.15). Catalysed by protoporphyrinogen/coproporphyrinogen III oxidase: Ppox.
Step 8: Coproporphyrin III => Fe-coproporphyrin III. Fe-coproporphyrin III + 2 H+ <=> Coproporphyrin III + Fe2+ (R11329, EC 4.99.1.9). Catalysed by protoporphyrin/coproporphyrin ferrochelatase: FeCH.
Step 9: Fe-coproporphyrin III => Heme. Reaction R11522.

Ubiquinone biosynthesis, eukaryotes, 4-hydroxybenzoate + polyprenyl-PP => ubiquinone (module M00128, partly present)
Step 1: 4-Hydroxybenzoate + all-trans-Polyprenyl diphosphate => 4-Hydroxy-3-polyprenylbenzoate. all-trans-Polyprenyl diphosphate + 4-Hydroxybenzoate <=> 4-Hydroxy-3-polyprenylbenzoate + Diphosphate (R05000, EC 2.5.1.39). Catalysed by 4-hydroxybenzoate polyprenyltransferase: Coq2 (108783428).
Step 2: 4-Hydroxy-3-polyprenylbenzoate => 3,4-Dihydroxy-5-polyprenylbenzoate. Reaction R08770.
Step 3: 3,4-Dihydroxy-5-polyprenylbenzoate => 3-Methoxy-4-hydroxy-5-polyprenylbenzoate. 3,4-Dihydroxy-5-polyprenylbenzoate + S-Adenosyl-L-methionine <=> 3-Methoxy-4-hydroxy-5-polyprenylbenzoate + S-Adenosyl-L-homocysteine (R08771, EC 2.1.1.114). Catalysed by polyprenyldihydroxybenzoate methyltransferase / 3-demethylubiquinol 3-O-methyltransferase: 108783629.
Step 4: 3-Methoxy-4-hydroxy-5-polyprenylbenzoate => 2-Polyprenyl-6-methoxyphenol. Reaction R08772.
Step 5: 2-Polyprenyl-6-methoxyphenol => 2-Methoxy-6-all-trans-polyprenyl-1,4-benzoquinol. Reaction R13426.
Step 6: 2-Methoxy-6-all-trans-polyprenyl-1,4-benzoquinol => 5-Methoxy-2-methyl-3-(all-trans-polyprenyl)benzene-1,4-diol. S-Adenosyl-L-methionine + 2-Methoxy-6-all-trans-polyprenyl-1,4-benzoquinol <=> S-Adenosyl-L-homocysteine + 5-Methoxy-2-methyl-3-(all-trans-polyprenyl)benzene-1,4-diol (R09737, EC 2.1.1.201). Catalysed by 2-methoxy-6-polyprenyl-1,4-benzoquinol methylase: Coq5 (108772444).
Step 7: 5-Methoxy-2-methyl-3-(all-trans-polyprenyl)benzene-1,4-diol => 2-Polyprenyl-3-methyl-6-methoxy-1,4-benzoquinone. Reaction R13456.
Step 8: 2-Polyprenyl-3-methyl-6-methoxy-1,4-benzoquinone => 2-Polyprenyl-3-methyl-5-hydroxy-6-methoxy-1,4-benzoquinone. 2-Polyprenyl-3-methyl-6-methoxy-1,4-benzoquinone + NADH + Oxygen <=> 2-Polyprenyl-3-methyl-5-hydroxy-6-methoxy-1,4-benzoquinone + NAD+ + H2O (R13408, EC 1.14.13.253). Catalysed by 3-demethoxyubiquinone 3-hydroxylase (NADH): Coq7 (108773136).
Step 9: 2-Polyprenyl-3-methyl-5-hydroxy-6-methoxy-1,4-benzoquinone => Ubiquinone. 2-Polyprenyl-3-methyl-5-hydroxy-6-methoxy-1,4-benzoquinone + S-Adenosyl-L-methionine <=> Ubiquinone + S-Adenosyl-L-homocysteine (R08781, EC 2.1.1.64). Catalysed by polyprenyldihydroxybenzoate methyltransferase / 3-demethylubiquinol 3-O-methyltransferase: 108783629.

Ascorbate biosynthesis, animals, glucose-1P => ascorbate (module M00129, partly present)
Step 1: D-Glucose 1-phosphate => UDP-glucose. UTP + D-Glucose 1-phosphate <=> Diphosphate + UDP-glucose (R00289, EC 2.7.7.9). Catalysed by UTP--glucose-1-phosphate uridylyltransferase: UGP (108776238).
Step 2: UDP-glucose => UDP-glucuronate. UDP-glucose + H2O + 2 NAD+ <=> UDP-glucuronate + 2 NADH + 2 H+ (R00286, EC 1.1.1.22). Catalysed by UDPglucose 6-dehydrogenase: sgl (108782064).
Step 3: UDP-glucuronate => beta-D-Glucuronoside. UDP-glucuronate + ROH <=> UDP + beta-D-Glucuronoside (R01383, EC 2.4.1.17). Catalysed by glucuronosyltransferase: 108772854, 108781317.
Step 4: beta-D-Glucuronoside => D-Glucuronate. H2O + beta-D-Glucuronoside <=> D-Glucuronate + Alcohol (R01478, EC 3.2.1.31). Catalysed by beta-glucuronidase: 108775850.
Step 5: D-Glucuronate => L-Gulonate. L-Gulonate + NADP+ <=> D-Glucuronate + NADPH + H+ (R01481, EC 1.1.1.2). Catalysed by alcohol dehydrogenase (NADP+): 108775503.
Step 6: L-Gulonate => L-Gulono-1,4-lactone. Reaction R02933.
Step 7: L-Gulono-1,4-lactone => Ascorbate. Reaction R03184 then R00647 or R10053.

Lipoic acid biosynthesis, plants and bacteria, octanoyl-ACP => dihydrolipoyl-E2/H (module M00881, partly present)
Step 1: Octanoyl-[acp] => [Lipoyl-carrier protein E2]-N6-octanoyl-L-lysine. Octanoyl-[acp] + Lipoyl-carrier protein E2 <=> [Lipoyl-carrier protein E2]-N6-octanoyl-L-lysine + Acyl-carrier protein (R12427, EC 2.3.1.181). Catalysed by lipoyltransferase 1: Lipt1.
Step 2: [Lipoyl-carrier protein E2]-N6-octanoyl-L-lysine => Enzyme N6-(dihydrolipoyl)lysine. [Lipoyl-carrier protein E2]-N6-octanoyl-L-lysine + [Fe-S] cluster scaffold protein carrying a [4Fe-4S]2+ cluster + 2 S-Adenosyl-L-methionine + 2 Reduced [2Fe-2S] ferredoxin + 8 H+ <=> Enzyme N6-(dihydrolipoyl)lysine + [Fe-S] cluster scaffold protein + 2 Hydrogen sulfide + 4 Fe2+ + 2 L-Methionine + 2 5'-Deoxyadenosine + 2 Oxidized [2Fe-2S] ferredoxin (R12423, EC 2.8.1.8). Catalysed by lipoyl synthase: Las.
Step 3: From the substrate of step 1: Octanoyl-[acp] => [Glycine cleavage system H]-N6-octanoyl-L-lysine. Reaction R12428 (Lipt2), as in step 1 of module M00883.
Step 4: [Glycine cleavage system H]-N6-octanoyl-L-lysine => Dihydrolipoylprotein. Reaction R12424 (Las), as in step 2 of module M00883.

Pyrimidine ribonucleotide biosynthesis, UMP => UDP/UTP,CDP/CTP (module M00052, partly present)
Step 1: UMP <=> UDP. ATP + UMP <=> ADP + UDP (R00158, EC 2.7.4.14). Catalysed by UMP-CMP kinase: 108783413.
Step 2: UDP <=> UTP. Reaction R00156.
Step 3: UTP => CTP. ATP + UTP + Ammonia <=> ADP + Orthophosphate + CTP (R00571, EC 6.3.4.2). Catalysed by CTP synthase: Ctps (108783613). Alternatively: ATP + UTP + L-Glutamine + H2O <=> ADP + Orthophosphate + CTP + L-Glutamate (R00573, EC 6.3.4.2). Catalysed by CTP synthase: Ctps.
Step 4: CTP <=> CDP. Reaction R00570.

Molybdenum cofactor biosynthesis, GTP => molybdenum cofactor (module M00880, partly present)
Step 1: GTP => (8S)-3',8-Cyclo-7,8-dihydroguanosine 5'-triphosphate. GTP + S-Adenosyl-L-methionine + Reduced acceptor <=> (8S)-3',8-Cyclo-7,8-dihydroguanosine 5'-triphosphate + 5'-Deoxyadenosine + L-Methionine + Acceptor (R09394, EC 4.1.99.22). Catalysed by GTP 3',8-cyclase / cyclic pyranopterin monophosphate synthase: Mocs1 (108778835).
Step 2: (8S)-3',8-Cyclo-7,8-dihydroguanosine 5'-triphosphate => Precursor Z. (8S)-3',8-Cyclo-7,8-dihydroguanosine 5'-triphosphate + H2O <=> Precursor Z + Diphosphate (R11372, EC 4.6.1.17). Catalysed by cyclic pyranopterin monophosphate synthase: 108778833; GTP 3',8-cyclase / cyclic pyranopterin monophosphate synthase: Mocs1.
Step 3: Precursor Z => Molybdopterin. Precursor Z + 2 Thiocarboxy-[sulfur-carrier protein] <=> Molybdopterin + 2 Sulfur-carrier protein (R09395, EC 2.8.1.12). Catalysed by molybdopterin synthase catalytic subunit: Mocs2B (108772497).
Step 4: Molybdopterin => Adenylated molybdopterin. Reaction R09726.
Step 5: Adenylated molybdopterin => Molybdoenzyme molybdenum cofactor. Reaction R09735.

Further reactions
- L-Glutamate => L-Glutamyl-tRNA(Glu). tRNA(Glu) + L-Glutamate + ATP <=> L-Glutamyl-tRNA(Glu) + Diphosphate + AMP (R05578, EC 6.1.1.17). Catalysed by glutamyl-tRNA synthetase: GluRS-m (108773031); bifunctional glutamyl/prolyl-tRNA synthetase: GluProRS (108772579).
- Malonyl-[acp] methyl ester => 3-Ketoglutaryl-[acp] methyl ester. Malonyl-[acp] methyl ester + Malonyl-[acyl-carrier protein] <=> 3-Ketoglutaryl-[acp] methyl ester + CO2 + Acyl-carrier protein (R10115, EC 2.3.1.179). Catalysed by 3-oxoacyl-[acyl-carrier-protein] synthase II: 108775931.
- Glutaryl-[acp] methyl ester => 3-Ketopimeloyl-[acp] methyl ester. Glutaryl-[acp] methyl ester + Malonyl-[acyl-carrier protein] <=> 3-Ketopimeloyl-[acp] methyl ester + CO2 + Acyl-carrier protein (R10119, EC 2.3.1.179). Catalysed by 3-oxoacyl-[acyl-carrier-protein] synthase II: 108775931.
- Riboflavin => FMN. ATP + Riboflavin <=> ADP + FMN (R00549, EC 2.7.1.26). Catalysed by riboflavin kinase: Rfk (108780298).
- FMN => FAD. ATP + FMN <=> Diphosphate + FAD (R00161, EC 2.7.7.2). Catalysed by FAD synthetase: 108783408.
- Cob(II)yrinate a,c diamide => Adenosyl cobyrinate a,c diamide. 2 ATP + 2 Cob(II)yrinate a,c diamide + [Reduced NADPH---hemoprotein reductase] <=> 2 Triphosphate + 2 Adenosyl cobyrinate a,c diamide + [Oxidized NADPH---hemoprotein reductase] (R12184, EC 2.5.1.17). Catalysed by cob(I)alamin adenosyltransferase: 108774437.
- L-Tryptophan => L-Formylkynurenine. L-Tryptophan + Oxygen <=> L-Formylkynurenine (R00678, EC 1.13.11.11). Catalysed by tryptophan 2,3-dioxygenase: vermilion (108771617).
- Nicotinate D-ribonucleotide => Deamino-NAD+. ATP + Nicotinate D-ribonucleotide <=> Diphosphate + Deamino-NAD+ (R03005, EC 2.7.7.1, 2.7.7.18). Catalysed by nicotinamide mononucleotide adenylyltransferase: Nmnat (108773448).
- Deamino-NAD+ => NAD+. ATP + Deamino-NAD+ + L-Glutamine + H2O <=> AMP + Diphosphate + NAD+ + L-Glutamate (R00257, EC 6.3.5.1). Catalysed by NAD+ synthase (glutamine-hydrolysing): Nadsyn (108781733).
- D-Fructose 6-phosphate => D-Mannose 6-phosphate. D-Mannose 6-phosphate <=> D-Fructose 6-phosphate (R00772, EC 5.3.1.8). Catalysed by mannose-6-phosphate isomerase: 108775375.
- D-Mannose 6-phosphate <=> D-Mannose 1-phosphate (R01818, EC 5.4.2.8). Catalysed by phosphomannomutase: Pmm2 (108781022).
- Dihydropteroate => Dihydrofolate. ATP + Dihydropteroate + L-Glutamate <=> ADP + Orthophosphate + Dihydrofolate (R02237, EC 6.3.2.17). Catalysed by folylpolyglutamate synthase: Fpgs1 (108776707).
- Dihydrofolate <=> Tetrahydrofolate. Tetrahydrofolate + NAD+ <=> Dihydrofolate + NADH + H+ (R00936, EC 1.5.1.3). Catalysed by dihydrofolate reductase: Dhfr (108782536).
- Dihydrofolate <=> Tetrahydrofolate. Tetrahydrofolate + NADP+ <=> Dihydrofolate + NADPH + H+ (R00939, EC 1.5.1.3). Catalysed by dihydrofolate reductase: Dhfr.
- 2-Oxo-3-hydroxy-4-phosphobutanoate <=> O-Phospho-4-hydroxy-L-threonine. O-Phospho-4-hydroxy-L-threonine + 2-Oxoglutarate <=> 2-Oxo-3-hydroxy-4-phosphobutanoate + L-Glutamate (R05085, EC 2.6.1.52). Catalysed by phosphoserine aminotransferase: 108781355.
- Thiamine => Thiamin diphosphate. ATP + Thiamine <=> AMP + Thiamin diphosphate (R00619, EC 2.7.6.2). Catalysed by thiamine pyrophosphokinase: 108777306.
- L-Valine <=> 3-Methyl-2-oxobutanoic acid. L-Valine + 2-Oxoglutarate <=> 3-Methyl-2-oxobutanoic acid + L-Glutamate (R01214, EC 2.6.1.42). Catalysed by branched-chain amino acid aminotransferase: Bcat (108783406).
- 3-Aminopropanal => beta-Alanine. 3-Aminopropanal + NAD+ + H2O <=> beta-Alanine + NADH + H+ (R00904, EC 1.2.1.3). Catalysed by aldehyde dehydrogenase (NAD+): Aldh (108776269).
- Tetrahydrofolate => 5,10-Methylenetetrahydrofolate. 5,10-Methylenetetrahydrofolate + Glycine + H2O <=> Tetrahydrofolate + L-Serine (R00945, EC 2.1.2.1). Catalysed by glycine hydroxymethyltransferase: Shmt (108772014).
- Phylloquinol => Vitamin K1 epoxide. Gla protein + Vitamin K1 epoxide + H2O <=> Gla protein precursor + Phylloquinol + CO2 + Oxygen (R05144, EC 4.1.1.90). Catalysed by vitamin K-dependent gamma-carboxylase: GC (108779205).
- Vitamin K1 epoxide => Phylloquinone. Phylloquinone + Oxidized dithiothreitol + H2O <=> Vitamin K1 epoxide + Dithiothreitol (R03511, EC 1.17.4.4). Catalysed by vitamin-K-epoxide reductase (warfarin-sensitive): Vkor (108780284).
- Heme => Heme O. Heme + H2O + trans,trans-Farnesyl diphosphate <=> Heme O + Diphosphate (R07411, EC 2.5.1.141). Catalysed by heme o synthase: Cox10 (108778010).
- Heme O => Heme A. Heme O + H2O + 2 Acceptor <=> Heme A + 2 Reduced acceptor (R07412, EC 1.17.99.9). Catalysed by heme a synthase: 108777682.
- 7,8-Dihydroneopterin 3'-triphosphate => 6-Pyruvoyltetrahydropterin. 7,8-Dihydroneopterin 3'-triphosphate <=> 6-Pyruvoyltetrahydropterin + Triphosphate (R04286, EC 4.2.3.12). Catalysed by 6-pyruvoyltetrahydropterin/6-carboxytetrahydropterin synthase: purple (108778512).
- 6-Pyruvoyltetrahydropterin => Tetrahydrobiopterin. Tetrahydrobiopterin + 2 NADP+ <=> 6-Pyruvoyltetrahydropterin + 2 NADPH + 2 H+ (R08208, EC 1.1.1.153). Catalysed by sepiapterin reductase: Sptr (108771404).
- Menaquinol => 2,3-Epoxymenaquinone. 2,3-Epoxymenaquinone + Gla protein + H2O <=> Menaquinol + Gla protein precursor + CO2 + Oxygen (R09991, EC 4.1.1.90). Catalysed by vitamin K-dependent gamma-carboxylase: GC.
- 2,3-Epoxymenaquinone => Menaquinone. 2,3-Epoxymenaquinone + Dithiothreitol <=> Menaquinone + Oxidized dithiothreitol + H2O (R09992, EC 1.17.4.4). Catalysed by vitamin-K-epoxide reductase (warfarin-sensitive): Vkor.
- Dihydrofolate <=> Folate. Dihydrofolate + NAD+ <=> Folate + NADH + H+ (R02235, EC 1.5.1.3). Catalysed by dihydrofolate reductase: Dhfr.
- Folate => Tetrahydrofolate. Tetrahydrofolate + 2 NAD+ <=> Folate + 2 NADH + 2 H+ (R00937, EC 1.5.1.3). Catalysed by dihydrofolate reductase: Dhfr.
- Tetrahydrofolate <=> THF-L-glutamate. ATP + Tetrahydrofolate + L-Glutamate <=> ADP + Orthophosphate + THF-L-glutamate (R00942, EC 6.3.2.17). Catalysed by folylpolyglutamate synthase: Fpgs1.
- Folate => Tetrahydrofolate. Tetrahydrofolate + 2 NADP+ <=> Folate + 2 NADPH + 2 H+ (R00940, EC 1.5.1.3). Catalysed by dihydrofolate reductase: Dhfr.
- Dihydrofolate <=> Folate. Dihydrofolate + NADP+ <=> Folate + NADPH + H+ (R02236, EC 1.5.1.3). Catalysed by dihydrofolate reductase: Dhfr.
- Enzyme N6-(dihydrolipoyl)lysine <=> Enzyme N6-(lipoyl)lysine. Enzyme N6-(dihydrolipoyl)lysine + NAD+ <=> Enzyme N6-(lipoyl)lysine + NADH + H+ (R07618, EC 1.8.1.4). Catalysed by dihydrolipoyl dehydrogenase: 108773589.
- Pyridoxal <=> Pyridoxal phosphate. Pyridoxal phosphate + H2O <=> Pyridoxal + Orthophosphate (R00173, EC 3.1.3.74). Catalysed by pyridoxal phosphate phosphatase PHOSPHO2: 108773044.
- Pyridoxal <=> Pyridoxal phosphate. ATP + Pyridoxal <=> ADP + Pyridoxal phosphate (R00174, EC 2.7.1.35). Catalysed by pyridoxine kinase: Pdxk (108783636).
- L-Methionine => S-Adenosyl-L-methionine. Orthophosphate + Diphosphate + S-Adenosyl-L-methionine <=> ATP + L-Methionine + H2O (R00177, EC 2.5.1.6). Catalysed by S-adenosylmethionine synthetase: Sam-S (108776279).
- Nicotinate => Nicotinate D-ribonucleotide. Nicotinate D-ribonucleotide + Diphosphate + ADP + Orthophosphate <=> Nicotinate + 5-Phospho-alpha-D-ribose 1-diphosphate + ATP + H2O + H+ (R01724, EC 6.3.4.21). Catalysed by nicotinate phosphoribosyltransferase: Naprt (108775420).
- Cob(I)alamin => Cobamide coenzyme. ATP + Cob(I)alamin <=> Triphosphate + Cobamide coenzyme (R01492, EC 2.5.1.17). Catalysed by cob(I)alamin adenosyltransferase: 108774437.
- Pyridoxine <=> Pyridoxine phosphate. ATP + Pyridoxine <=> ADP + Pyridoxine phosphate (R01909, EC 2.7.1.35). Catalysed by pyridoxine kinase: Pdxk.
- Pyridoxine <=> Pyridoxine phosphate. Pyridoxine + Orthophosphate <=> Pyridoxine phosphate + H2O (R01911, EC 3.1.3.74). Catalysed by pyridoxal phosphate phosphatase PHOSPHO2: 108773044.
- L-Cysteine => [Enzyme]-S-sulfanylcysteine. [Enzyme]-cysteine + L-Cysteine <=> [Enzyme]-S-sulfanylcysteine + L-Alanine (R07460, EC 2.8.1.7). Catalysed by cysteine desulfurase: Nfs1 (108780793).
- Retinol <=> Retinal. Retinol + NADP+ <=> Retinal + NADPH + H+ (R08379, EC 1.1.1.300). Catalysed by retinol dehydrogenase 13: 108778277.
- 7,8-Dihydrobiopterin => Tetrahydrobiopterin. Tetrahydrobiopterin + NADP+ <=> 7,8-Dihydrobiopterin + NADPH + H+ (R11765, EC 1.5.1.3). Catalysed by dihydrofolate reductase: Dhfr.
- THF-polyglutamate <=> THF-polyglutamate. ATP + THF-polyglutamate(n) + L-Glutamate <=> ADP + Orthophosphate + THF-polyglutamate(n+1) (R04241, EC 6.3.2.17). Catalysed by folylpolyglutamate synthase: Fpgs1.

Modules complete in this genome
- Adenine ribonucleotide biosynthesis, IMP => ADP,ATP (M00049)
- Glutathione biosynthesis, glutamate => glutathione (M00118)
- Coenzyme A biosynthesis, pantothenate => CoA (M00120)
- Heme biosynthesis, animals and fungi, glycine => heme (M00868)
- Lipoic acid biosynthesis, eukaryotes, octanoyl-ACP => dihydrolipoyl-H (M00882)
- Lipoic acid biosynthesis, animals and bacteria, octanoyl-ACP => dihydrolipoyl-H => dihydrolipoyl-E2 (M00883)
